A KEGG organism pathway
Organism: Yersinia pseudotuberculosis IP 32953 (serotype I) (Prokaryotes > Bacteria > Enterobacteria > Yersinia)
Projected from a reference pathway through KEGG orthologs, so not all of it need apply to this organism.

[Reactions]
2,5-Dichloro-carboxymethylenebut-2-en-4-olide => 2,5-Dichloro-4-oxohex-2-enedioate. 2,5-Dichloro-carboxymethylenebut-2-en-4-olide + H2O <=> 2,5-Dichloro-4-oxohex-2-enedioate (R06835, EC 3.1.1.45). Catalysed by carboxymethylenebutenolidase: YPTB0249.
cis-2-Chloro-4-carboxymethylenebut-2-en-1,4-olide => 2-Chloromaleylacetate. cis-2-Chloro-4-carboxymethylenebut-2-en-1,4-olide + H2O <=> 2-Chloromaleylacetate (R05511, EC 3.1.1.45). Catalysed by carboxymethylenebutenolidase: YPTB0249.
trans-4-Carboxymethylenebut-2-en-4-olide => 2-Maleylacetate. trans-4-Carboxymethylenebut-2-en-4-olide + H2O <=> 2-Maleylacetate (R06838, EC 3.1.1.45). Catalysed by carboxymethylenebutenolidase: YPTB0249.
cis-4-Carboxymethylenebut-2-en-4-olide => 2-Maleylacetate. cis-4-Carboxymethylenebut-2-en-4-olide + H2O <=> 2-Maleylacetate (R03893, EC 3.1.1.45). Catalysed by carboxymethylenebutenolidase: YPTB0249.
Protoanemonin => cis-Acetylacrylate. Protoanemonin + H2O <=> cis-Acetylacrylate (R05510, EC 3.1.1.45). Catalysed by carboxymethylenebutenolidase: YPTB0249.
2,3,5-Trichlorodienelactone => 2,3,5-Trichloromaleylacetate. 2,3,5-Trichlorodienelactone + H2O <=> 2,3,5-Trichloromaleylacetate (R09136, EC 3.1.1.45). Catalysed by carboxymethylenebutenolidase: YPTB0249.

This pathway is Chlorocyclohexane and chlorobenzene degradation - Yersinia pseudotuberculosis IP 32953 (serotype I).
KEGG pathway yps00361
Class: Metabolism > Xenobiotics biodegradation and metabolism
